A KEGG organism pathway
Organism: Triticum dicoccoides (wild emmer wheat) (Eukaryotes > Plants > Monocots > Grass family)
The steps and any description are KEGG's general ones. This genome's genes are matched to them by orthology.

Reactions
  trans-Cinnamate => 4-Coumarate. trans-Cinnamate + [Reduced NADPH---hemoprotein reductase] + Oxygen <=> 4-Coumarate + [Oxidized NADPH---hemoprotein reductase] + H2O (R02253, EC 1.14.14.91). Catalysed by trans-cinnamate 4-monooxygenase: 119267500, 119269412, 119275330, 119277409, 119292174, 119304265, 119332146, 119335496, 119364280, 119367479.
  6-Hydroxyhexanoic acid => Adipate semialdehyde. 6-Hydroxyhexanoic acid + NADP+ <=> Adipate semialdehyde + NADPH + H+ (R05231, EC 1.1.1.2). Catalysed by alcohol dehydrogenase (NADP+): 119269580, 119269581, 119274515, 119277590, 119277592, 119281991, 119282010, 119282022, 119282034, 119282046, 119282058, 119282085, 119299592, 119299636, 119308177, 119316253, 119334295, 119344880, 119347036, 119347052, 119347090, 119347102, 119347114, 119349998, 119350550, 119358736.
  1-Hydroxymethylnaphthalene => 1-Naphthaldehyde. 1-Hydroxymethylnaphthalene + NAD+ <=> 1-Naphthaldehyde + NADH + H+ (R06917, EC 1.1.1.1). Catalysed by S-(hydroxymethyl)glutathione dehydrogenase / alcohol dehydrogenase: 119287691, 119287693, 119291719, 119291720, 119318496, 119324350, 119349959, 119359150, 119362938.
  (2-Naphthyl)methanol => 2-Naphthaldehyde. (2-Naphthyl)methanol + NAD+ <=> 2-Naphthaldehyde + NADH + H+ (R06927, EC 1.1.1.1). Catalysed by S-(hydroxymethyl)glutathione dehydrogenase / alcohol dehydrogenase: 119287691, 119287693, 119291719, 119291720, 119318496, 119324350, 119349959, 119359150, 119362938.
  Cinnamoyl-CoA => p-Coumaroyl-CoA. Cinnamoyl-CoA + [Reduced NADPH---hemoprotein reductase] + Oxygen <=> p-Coumaroyl-CoA + [Oxidized NADPH---hemoprotein reductase] + H2O (R08815, EC 1.14.14.91). Catalysed by trans-cinnamate 4-monooxygenase: 119267500, 119269412, 119275330, 119277409, 119292174, 119304265, 119332146, 119335496, 119364280, 119367479.

Name of this pathway: Degradation of aromatic compounds - Triticum dicoccoides (wild emmer wheat)
KEGG pathway tdc01220
Class: Pathway map
